Thiamine metabolism - Acinetobacter baumannii AB5075-UW
KEGG pathway aban00730
Organism: Acinetobacter baumannii AB5075-UW (Prokaryotes > Bacteria > other Gammaproteobacteria > Acinetobacter)
Derived from the reference map by orthology, which does not show that the pathway is active here.
Class: Metabolism > Metabolism of cofactors and vitamins

Thiamine salvage pathway, HMP/HET => TMP (module M00899, complete in this genome)
(1) 5-(2-Hydroxyethyl)-4-methylthiazole => 4-Methyl-5-(2-phosphooxyethyl)thiazole. ATP + 5-(2-Hydroxyethyl)-4-methylthiazole <=> ADP + 4-Methyl-5-(2-phosphooxyethyl)thiazole (R04448, EC 2.7.1.50). Catalysed by hydroxyethylthiazole kinase: thiM (ABUW_1627).
(2) New starting compound: 4-Amino-5-hydroxymethyl-2-methylpyrimidine => 4-Amino-2-methyl-5-(phosphooxymethyl)pyrimidine. ATP + 4-Amino-5-hydroxymethyl-2-methylpyrimidine <=> ADP + 4-Amino-2-methyl-5-(phosphooxymethyl)pyrimidine (R03471, EC 2.7.1.49). Catalysed by hydroxymethylpyrimidine/phosphomethylpyrimidine kinase: thiD (ABUW_3105).
(3) 4-Amino-2-methyl-5-(phosphooxymethyl)pyrimidine => 4-Amino-5-hydroxymethyl-2-methylpyrimidine diphosphate. ATP + 4-Amino-2-methyl-5-(phosphooxymethyl)pyrimidine <=> ADP + 4-Amino-5-hydroxymethyl-2-methylpyrimidine diphosphate (R04509, EC 2.7.4.7). Catalysed by hydroxymethylpyrimidine/phosphomethylpyrimidine kinase: thiD.
(4) 4-Amino-5-hydroxymethyl-2-methylpyrimidine diphosphate + 4-Methyl-5-(2-phosphooxyethyl)thiazole => Thiamin monophosphate. 4-Amino-5-hydroxymethyl-2-methylpyrimidine diphosphate + 4-Methyl-5-(2-phosphooxyethyl)thiazole <=> Diphosphate + Thiamin monophosphate (R03223, EC 2.5.1.3). Catalysed by thiamine-phosphate pyrophosphorylase: thiE (ABUW_1097).

Thiamine biosynthesis, prokaryotes, AIR (+ DXP/glycine) => TMP/TPP (module M00895, partly present)
(1) Sulfur-carrier protein => Adenylyl-[sulfur-carrier protein]. Reaction R07459. No gene is listed for this step.
(2) Adenylyl-[sulfur-carrier protein] => Thiocarboxy-[sulfur-carrier protein]. Reaction R07461. No gene is listed for this step.
(3) New starting compound: Glycine => Iminoglycine. Glycine + Oxygen <=> Iminoglycine + Hydrogen peroxide (R07463, EC 1.4.3.19). Catalysed by glycine oxidase: ABUW_3023.
(4) 1-Deoxy-D-xylulose 5-phosphate + Iminoglycine + Thiocarboxy-[sulfur-carrier protein] => 2-[(2R,5Z)-2-Carboxy-4-methylthiazol-5(2H)-ylidene]ethyl phosphate. 1-Deoxy-D-xylulose 5-phosphate + Iminoglycine + Thiocarboxy-[sulfur-carrier protein] <=> 2-[(2R,5Z)-2-Carboxy-4-methylthiazol-5(2H)-ylidene]ethyl phosphate + Sulfur-carrier protein + 2 H2O (R10247, EC 2.8.1.10). Catalysed by thiazole synthase: thiG (ABUW_1372).
(5) 2-[(2R,5Z)-2-Carboxy-4-methylthiazol-5(2H)-ylidene]ethyl phosphate => 2-(2-Carboxy-4-methylthiazol-5-yl)ethyl phosphate. Reaction R09977. No gene is listed for this step.
(6) New starting compound: Aminoimidazole ribotide => 4-Amino-2-methyl-5-(phosphooxymethyl)pyrimidine. Aminoimidazole ribotide + S-Adenosyl-L-methionine <=> 4-Amino-2-methyl-5-(phosphooxymethyl)pyrimidine + 5'-Deoxyadenosine + L-Methionine + Formate + CO (R03472, EC 4.1.99.17). Catalysed by phosphomethylpyrimidine synthase: thiC (ABUW_3624).
(7) 4-Amino-2-methyl-5-(phosphooxymethyl)pyrimidine => 4-Amino-5-hydroxymethyl-2-methylpyrimidine diphosphate. Reaction R04509 (thiD), as in step 3 of module M00899.
(8) 4-Amino-5-hydroxymethyl-2-methylpyrimidine diphosphate + 2-(2-Carboxy-4-methylthiazol-5-yl)ethyl phosphate => Thiamin monophosphate. 4-Amino-5-hydroxymethyl-2-methylpyrimidine diphosphate + 2-(2-Carboxy-4-methylthiazol-5-yl)ethyl phosphate <=> Thiamin monophosphate + Diphosphate + CO2 (R10712, EC 2.5.1.3). Catalysed by thiamine-phosphate pyrophosphorylase: thiE.
(9) Thiamin monophosphate => Thiamin diphosphate. ATP + Thiamin monophosphate <=> ADP + Thiamin diphosphate (R00617, EC 2.7.4.16). Catalysed by thiamine-monophosphate kinase: thiL (ABUW_0092).

Further reactions
- Thiamin monophosphate => Thiamine. Thiamin monophosphate + H2O <=> Thiamine + Orthophosphate (R02135, EC 3.1.3.100). Catalysed by ribosome biogenesis GTPase / thiamine phosphate phosphatase: engC (ABUW_3368).
- Thiamin diphosphate => Thiamin monophosphate. Thiamin diphosphate + H2O <=> Thiamin monophosphate + Orthophosphate (R00615, EC 3.6.1.-). Catalysed by ribosome biogenesis GTPase / thiamine phosphate phosphatase: engC.
- Thiamin diphosphate => Thiamin triphosphate. Thiamin diphosphate + ADP <=> Thiamin triphosphate + AMP (R11319, EC 2.7.4.3). Catalysed by adenylate kinase: adk (ABUW_2873).
- Thiamine => 4-Amino-5-hydroxymethyl-2-methylpyrimidine + 5-(2-Hydroxyethyl)-4-methylthiazole. Thiamine + H2O <=> 4-Amino-5-hydroxymethyl-2-methylpyrimidine + 5-(2-Hydroxyethyl)-4-methylthiazole + H+ (R02133, EC 3.5.99.2). Catalysed by thiaminase (transcriptional activator TenA): ABUW_0194.
- 4-Amino-5-aminomethyl-2-methylpyrimidine => 4-Amino-5-hydroxymethyl-2-methylpyrimidine. 4-Amino-5-aminomethyl-2-methylpyrimidine + H2O <=> 4-Amino-5-hydroxymethyl-2-methylpyrimidine + Ammonia (R09993, EC 3.5.99.2). Catalysed by thiaminase (transcriptional activator TenA): ABUW_0194.
- D-Glyceraldehyde 3-phosphate + Pyruvate => 1-Deoxy-D-xylulose 5-phosphate. Pyruvate + D-Glyceraldehyde 3-phosphate <=> 1-Deoxy-D-xylulose 5-phosphate + CO2 (R05636, EC 2.2.1.7). Catalysed by 1-deoxy-D-xylulose-5-phosphate synthase: dxs (ABUW_0379).
- [Enzyme]-cysteine + L-Cysteine => [Enzyme]-S-sulfanylcysteine. [Enzyme]-cysteine + L-Cysteine <=> [Enzyme]-S-sulfanylcysteine + L-Alanine (R07460, EC 2.8.1.7). Catalysed by cysteine desulfurase: iscS (ABUW_2202).

Modules complete in this genome
- Thiamine salvage pathway, HMP/HET => TMP (M00899)
